A KEGG organism pathway
Organism: Paraburkholderia phytofirmans OLGA172 (Prokaryotes > Bacteria > Betaproteobacteria > Paraburkholderia)
Projected from a reference pathway through KEGG orthologs, so not all of it need apply to this organism.

Reaction sequence 1:
Step 1: D-Fructose 6-phosphate <=> D-Mannose 6-phosphate. D-Mannose 6-phosphate <=> D-Fructose 6-phosphate (R00772, EC 5.3.1.8). Catalysed by mannose-1-phosphate guanylyltransferase / mannose-6-phosphate isomerase: cpsB (AYM40_25180), AYM40_25595, cpsB (AYM40_02950), cpsB (AYM40_10855).
Step 2: D-Mannose 6-phosphate <=> D-Mannose 1-phosphate (R01818, EC 5.4.2.8). Catalysed by phosphomannomutase / phosphoglucomutase: AYM40_03500.
Step 3: D-Mannose 1-phosphate => GDP-mannose. GTP + D-Mannose 1-phosphate <=> Diphosphate + GDP-mannose (R00885, EC 2.7.7.13). Catalysed by mannose-1-phosphate guanylyltransferase / mannose-6-phosphate isomerase: cpsB, AYM40_25595.

Reaction sequence 2:
Step 1: GDP-mannose => GDP-4-dehydro-6-deoxy-D-mannose. GDP-mannose <=> GDP-4-dehydro-6-deoxy-D-mannose + H2O (R00888, EC 4.2.1.47). Catalysed by GDPmannose 4,6-dehydratase: AYM40_02970, AYM40_10795.
Step 2: GDP-4-dehydro-6-deoxy-D-mannose => GDP-6-deoxy-D-talose. GDP-6-deoxy-D-talose + NAD+ <=> GDP-4-dehydro-6-deoxy-D-mannose + NADH + H+ (R03396, EC 1.1.1.135). Catalysed by GDP-6-deoxy-D-talose 4-dehydrogenase: AYM40_03080. Alternatively: GDP-6-deoxy-D-talose + NADP+ <=> GDP-4-dehydro-6-deoxy-D-mannose + NADPH + H+ (R03398, EC 1.1.1.135). Catalysed by GDP-6-deoxy-D-talose 4-dehydrogenase: AYM40_03080.

Further reactions:
* D-Fructose => D-Fructose 6-phosphate. ATP + D-Fructose <=> ADP + D-Fructose 6-phosphate (R00760, EC 2.7.1.4). Catalysed by fructokinase: AYM40_00835.
* D-Fructose 6-phosphate => D-Fructose 1,6-bisphosphate. ATP + D-Fructose 6-phosphate <=> ADP + D-Fructose 1,6-bisphosphate (R00756, EC 2.7.1.11). Catalysed by 6-phosphofructokinase 2: AYM40_35740.
* D-Fructose 1,6-bisphosphate => D-Fructose 6-phosphate. D-Fructose 1,6-bisphosphate + H2O <=> D-Fructose 6-phosphate + Orthophosphate (R00762, EC 3.1.3.11). Catalysed by fructose-1,6-bisphosphatase I: AYM40_15440.
* D-Fructose 1,6-bisphosphate <=> D-Glyceraldehyde 3-phosphate. D-Fructose 1,6-bisphosphate <=> Glycerone phosphate + D-Glyceraldehyde 3-phosphate (R01068, EC 4.1.2.13). Catalysed by fructose-bisphosphate aldolase, class I: AYM40_34540; fructose-bisphosphate aldolase, class II: AYM40_17030.
* D-Glyceraldehyde 3-phosphate <=> Glycerone phosphate (R01015, EC 5.3.1.1). Catalysed by triosephosphate isomerase (TIM): AYM40_05170.
* D-Fructose 1-phosphate <=> Glycerone phosphate + D-Glyceraldehyde (R02568, EC 4.1.2.13). Catalysed by fructose-bisphosphate aldolase, class I: AYM40_34540; fructose-bisphosphate aldolase, class II: AYM40_17030.
* D-Glyceraldehyde => D-Glyceraldehyde 3-phosphate. ATP + D-Glyceraldehyde <=> ADP + D-Glyceraldehyde 3-phosphate (R01059, EC 2.7.1.28). Catalysed by triose/dihydroxyacetone kinase / FAD-AMP lyase (cyclizing): AYM40_33185.
* D-Mannose => D-Mannose 6-phosphate. Protein N(pi)-phospho-L-histidine + D-Mannose <=> Protein histidine + D-Mannose 6-phosphate (R02630, EC 2.7.1.191). Catalysed by mannose PTS system EIIA component: AYM40_01385.
* L-Fucose => L-Fucono-1,5-lactone. L-Fucose + NAD+ <=> L-Fucono-1,5-lactone + NADH + H+ (R08926, EC 1.1.1.122). Catalysed by D-threo-aldose 1-dehydrogenase: AYM40_26675, AYM40_21860.
* L-Fucono-1,5-lactone => L-Fuconate. L-Fucono-1,5-lactone + H2O <=> L-Fuconate (R10689, EC 3.1.1.120). Catalysed by L-fucono-1,5-lactonase: AYM40_21865.
* L-Fuconate => 2-Dehydro-3-deoxy-L-fuconate. L-Fuconate <=> 2-Dehydro-3-deoxy-L-fuconate + H2O (R03688, EC 4.2.1.68). Catalysed by L-fuconate dehydratase: AYM40_32445.
* 2-Dehydro-3-deoxy-L-fuconate => 2,4-Diketo-3-deoxy-L-fuconate. 2-Dehydro-3-deoxy-L-fuconate + NAD+ <=> 2,4-Diketo-3-deoxy-L-fuconate + NADH + H+ (R10690, EC 1.1.1.434). Catalysed by 2-dehydro-3-deoxy-L-fuconate 4-dehydrogenase: AYM40_21870.
* Mannitol <=> D-Fructose. Mannitol + NAD+ <=> D-Fructose + NADH + H+ (R00868, EC 1.1.1.11). Catalysed by D-arabinitol 4-dehydrogenase: AYM40_16860.

The pathway described above: Fructose and mannose metabolism - Paraburkholderia phytofirmans OLGA172
KEGG pathway buz00051
Class: Metabolism > Carbohydrate metabolism

Modules complete in this genome:
* GDP-Man biosynthesis, Fru-6P => GDP-Man (M01000)
* GDP-6-deoxy-Tal biosynthesis, GDP-Man => GDP-6-deoxy-Tal (M01019)
